A KEGG organism pathway
Organism: Leisingera sp. NJS201 (Prokaryotes > Bacteria > Alphaproteobacteria > Leisingera) (part 1 of 2)
The steps and any description are KEGG's general ones. This genome's genes are matched to them by orthology.

Reaction sequence 1:
1) L-Aspartate <=> 4-Phospho-L-aspartate. ATP + L-Aspartate <=> ADP + 4-Phospho-L-aspartate (R00480, EC 2.7.2.4). Catalysed by aspartate kinase: ETW23_12825, ETW23_22380.
2) 4-Phospho-L-aspartate <=> L-Aspartate 4-semialdehyde. L-Aspartate 4-semialdehyde + Orthophosphate + NADP+ <=> 4-Phospho-L-aspartate + NADPH + H+ (R02291, EC 1.2.1.11). Catalysed by aspartate-semialdehyde dehydrogenase: ETW23_00010.
3) L-Aspartate 4-semialdehyde <=> L-2,4-Diaminobutanoate. L-Glutamate + L-Aspartate 4-semialdehyde <=> 2-Oxoglutarate + L-2,4-Diaminobutanoate (R06977, EC 2.6.1.76). Catalysed by diaminobutyrate-2-oxoglutarate transaminase: ectB (ETW23_22390); L-2,4-diaminobutyrate transaminase: ETW23_14570.
4) L-2,4-Diaminobutanoate <=> N(gamma)-Acetyldiaminobutyrate. L-2,4-Diaminobutanoate + Acetyl-CoA <=> N(gamma)-Acetyldiaminobutyrate + CoA (R06978, EC 2.3.1.178). Catalysed by L-2,4-diaminobutyric acid acetyltransferase: ectA (ETW23_22395).
5) N(gamma)-Acetyldiaminobutyrate <=> Ectoine. N(gamma)-Acetyldiaminobutyrate <=> H2O + Ectoine (R06979, EC 4.2.1.108). Catalysed by L-ectoine synthase: ETW23_22385.

Reaction sequence 2:
1) D-Fructose 6-phosphate + D-Glyceraldehyde 3-phosphate <=> D-Erythrose 4-phosphate + D-Xylulose 5-phosphate (R01067, EC 2.2.1.1). Catalysed by transketolase: tkt (ETW23_09955).
2) D-Erythrose 4-phosphate + D-Fructose 6-phosphate <=> Sedoheptulose 7-phosphate + D-Glyceraldehyde 3-phosphate. Sedoheptulose 7-phosphate + D-Glyceraldehyde 3-phosphate <=> D-Erythrose 4-phosphate + D-Fructose 6-phosphate (R08575, EC 2.2.1.2). Catalysed by transaldolase: fsa (ETW23_04410).
3) Sedoheptulose 7-phosphate + D-Glyceraldehyde 3-phosphate <=> D-Ribose 5-phosphate + D-Xylulose 5-phosphate (R01641, EC 2.2.1.1). Catalysed by transketolase: tkt.
4) D-Xylulose 5-phosphate <=> D-Ribulose 5-phosphate. D-Ribulose 5-phosphate <=> D-Xylulose 5-phosphate (R01529, EC 5.1.3.1). Catalysed by ribulose-phosphate 3-epimerase: ETW23_15755.
5) D-Ribulose 5-phosphate <=> D-Ribose 5-phosphate. D-Ribose 5-phosphate <=> D-Ribulose 5-phosphate (R01056, EC 5.3.1.6). Catalysed by ribose 5-phosphate isomerase A: rpiA (ETW23_13005).

Reaction sequence 3:
1) beta-D-Glucose 6-phosphate <=> D-Glucono-1,5-lactone 6-phosphate. beta-D-Glucose 6-phosphate + NADP+ <=> D-Glucono-1,5-lactone 6-phosphate + NADPH + H+ (R02736, EC 1.1.1.363, 1.1.1.49). Catalysed by glucose-6-phosphate 1-dehydrogenase: zwf (ETW23_02465), zwf (ETW23_09250).
2) D-Glucono-1,5-lactone 6-phosphate <=> 6-Phospho-D-gluconate. D-Glucono-1,5-lactone 6-phosphate + H2O <=> 6-Phospho-D-gluconate (R02035, EC 3.1.1.31). Catalysed by 6-phosphogluconolactonase: pgl (ETW23_09255).
3) 6-Phospho-D-gluconate <=> 2-Dehydro-3-deoxy-6-phospho-D-gluconate. 6-Phospho-D-gluconate <=> 2-Dehydro-3-deoxy-6-phospho-D-gluconate + H2O (R02036, EC 4.2.1.12). Catalysed by phosphogluconate dehydratase: ETW23_02460.
4) 2-Dehydro-3-deoxy-6-phospho-D-gluconate <=> D-Glyceraldehyde 3-phosphate + Pyruvate (R05605, EC 4.1.2.14). Catalysed by 2-dehydro-3-deoxyphosphogluconate aldolase / (4S)-4-hydroxy-2-oxoglutarate aldolase: eda (ETW23_02455).

Reaction sequence 4:
1) Ectoine <=> N(alpha)-Acetyl-L-2,4-diaminobutyrate. Ectoine + H2O <=> N(alpha)-Acetyl-L-2,4-diaminobutyrate (R09800, EC 3.5.4.44). Catalysed by ectoine hydrolase: doeA (ETW23_14595).
2) N(alpha)-Acetyl-L-2,4-diaminobutyrate <=> L-2,4-Diaminobutanoate. N(alpha)-Acetyl-L-2,4-diaminobutyrate + H2O <=> L-2,4-Diaminobutanoate + Acetate (R09801, EC 3.5.1.125). Catalysed by N2-acetyl-L-2,4-diaminobutanoate deacetylase: doeB (ETW23_14590).
3) L-2,4-Diaminobutanoate <=> L-Aspartate 4-semialdehyde. Reaction R06977 (ectB, ETW23_14570), as in step 3 of reaction sequence 1.
4) L-Aspartate 4-semialdehyde <=> L-Aspartate. L-Aspartate 4-semialdehyde + NAD+ + H2O <=> L-Aspartate + NADH + H+ (R09805, EC 1.2.1.-). Catalysed by aspartate-semialdehyde dehydrogenase: ETW23_14575.

Reaction sequence 5:
1) S,S-Dimethyl-beta-propiothetin <=> 3-(Methylthio)propanoate. S,S-Dimethyl-beta-propiothetin + Tetrahydrofolate <=> 3-(Methylthio)propanoate + 5-Methyltetrahydrofolate (R10333, EC 2.1.1.269). Catalysed by dimethylsulfoniopropionate demethylase: ETW23_11065.
2) 3-(Methylthio)propanoate <=> 3-(Methylthio)propanoyl-CoA. ATP + 3-(Methylthio)propanoate + CoA <=> AMP + Diphosphate + 3-(Methylthio)propanoyl-CoA (R10820, EC 6.2.1.44). Catalysed by 3-(methylthio)propionyl---CoA ligase: ETW23_08090.
3) 3-(Methylthio)propanoyl-CoA <=> 3-(Methylthio)acryloyl-CoA. 3-(Methylthio)propanoyl-CoA + Acceptor <=> 3-(Methylthio)acryloyl-CoA + Reduced acceptor (R11130, EC 1.3.99.41). Catalysed by 3-(methylsulfanyl)propanoyl-CoA dehydrogenase: ETW23_08140, ETW23_14100, ETW23_16345.
4) 3-(Methylthio)acryloyl-CoA <=> Methanethiol + Acetaldehyde. 3-(Methylthio)acryloyl-CoA + 2 H2O <=> Acetaldehyde + Methanethiol + CoA + CO2 (R10936, EC 4.2.1.155). Catalysed by (methylthio)acryloyl-CoA hydratase: ETW23_14095.

Reaction sequence 6:
1) Phosphoenolpyruvate + CO2 <=> Oxaloacetate. Orthophosphate + Oxaloacetate <=> H2O + Phosphoenolpyruvate + CO2 (R00345, EC 4.1.1.31). Catalysed by phosphoenolpyruvate carboxylase: ETW23_00280.
2) Oxaloacetate <=> (S)-Malate. (S)-Malate + NAD+ <=> Oxaloacetate + NADH + H+ (R00342, EC 1.1.1.37). Catalysed by malate dehydrogenase: mdh (ETW23_16095).

Reaction sequence 7 (genes listed for only part of it):
1) Acetyl-CoA <=> Malonyl-CoA. ATP + Acetyl-CoA + HCO3- <=> ADP + Orthophosphate + Malonyl-CoA (R00742, EC 6.4.1.2). Catalysed by acetyl-CoA carboxylase, biotin carboxylase subunit: accC (ETW23_08405); acetyl-CoA carboxylase carboxyl transferase subunit alpha: ETW23_17100; acetyl-CoA carboxylase carboxyl transferase subunit beta: ETW23_21530; acetyl-CoA carboxylase biotin carboxyl carrier protein: accB (ETW23_08410).
2) Malonyl-CoA <=> 3-Oxopropanoate. Reaction R00740. No gene is listed for this step.
3) 3-Oxopropanoate <=> 3-Hydroxypropanoate. Reaction R09289. No gene is listed for this step.
4) 3-Hydroxypropanoate <=> 3-Hydroxypropionyl-CoA. Reaction R09286. No gene is listed for this step.
5) 3-Hydroxypropionyl-CoA <=> Propenoyl-CoA. 3-Hydroxypropionyl-CoA <=> Propenoyl-CoA + H2O (R03045, EC 4.2.1.17). Catalysed by 3-hydroxyacyl-CoA dehydrogenase / enoyl-CoA hydratase / 3-hydroxybutyryl-CoA epimerase: ETW23_08110.
6) Propenoyl-CoA <=> Propanoyl-CoA. Propanoyl-CoA + NADP+ <=> Propenoyl-CoA + NADPH + H+ (R00919, EC 1.3.1.-). Catalysed by acrylyl-CoA reductase (NADPH): ETW23_11060.
7) Propanoyl-CoA <=> (S)-Methylmalonyl-CoA. ATP + Propanoyl-CoA + HCO3- <=> ADP + Orthophosphate + (S)-Methylmalonyl-CoA (R01859, EC 6.4.1.3). Catalysed by propionyl-CoA carboxylase alpha subunit: ETW23_12400; propionyl-CoA carboxylase beta subunit: ETW23_12430.
8) (S)-Methylmalonyl-CoA <=> (R)-Methylmalonyl-CoA. (R)-Methylmalonyl-CoA <=> (S)-Methylmalonyl-CoA (R02765, EC 5.1.99.1). Catalysed by methylmalonyl-CoA/ethylmalonyl-CoA epimerase: mce (ETW23_13450).
9) (R)-Methylmalonyl-CoA <=> Succinyl-CoA (R00833, EC 5.4.99.2). Catalysed by methylmalonyl-CoA mutase: ETW23_12380.
10) Succinyl-CoA <=> Succinate. Reaction R00406. No gene is listed for this step.
11) Succinate <=> Fumarate. Quinone + Succinate <=> Hydroquinone + Fumarate (R02164, EC 1.3.5.1). Catalysed by succinate dehydrogenase flavoprotein subunit: ETW23_16010; succinate dehydrogenase iron-sulfur subunit: ETW23_16005; succinate dehydrogenase cytochrome b subunit: sdhC (ETW23_16020); succinate dehydrogenase membrane anchor subunit: sdhD (ETW23_16015).
12) Fumarate <=> (S)-Malate. (S)-Malate <=> Fumarate + H2O (R01082, EC 4.2.1.2). Catalysed by fumarate hydratase, class II: fumC (ETW23_11120).
13) (S)-Malate <=> L-Malyl-CoA. Reaction R00406. No gene is listed for this step.
14) L-Malyl-CoA <=> Acetyl-CoA + Glyoxylate (R00473, EC 4.1.3.24). Catalysed by malyl-CoA/(S)-citramalyl-CoA lyase: ETW23_00250, ETW23_17075.
15) From the product of step 6: Propanoyl-CoA <=> L-erythro-3-Methylmalyl-CoA. Propanoyl-CoA + Glyoxylate <=> L-erythro-3-Methylmalyl-CoA (R00934, EC 4.1.3.24). Catalysed by malyl-CoA/(S)-citramalyl-CoA lyase: ETW23_00250, ETW23_17075.
16) L-erythro-3-Methylmalyl-CoA <=> 2-Methylfumaryl-CoA. L-erythro-3-Methylmalyl-CoA <=> 2-Methylfumaryl-CoA + H2O (R05076, EC 4.2.1.148). Catalysed by 2-methylfumaryl-CoA hydratase: ETW23_16065.
17) 2-Methylfumaryl-CoA <=> 3-Methylfumaryl-CoA. Reaction R09283. No gene is listed for this step.
18) 3-Methylfumaryl-CoA <=> (3S)-Citramalyl-CoA. 3-Methylfumaryl-CoA + H2O <=> (3S)-Citramalyl-CoA (R09282, EC 4.2.1.153). Catalysed by 3-methylfumaryl-CoA hydratase: ETW23_02345.
19) (3S)-Citramalyl-CoA <=> Acetyl-CoA + Pyruvate (R00237, EC 4.1.3.25). Catalysed by malyl-CoA/(S)-citramalyl-CoA lyase: ETW23_00250, ETW23_17075.

Reaction sequence 8 (genes listed for only part of it):
1) Acetyl-CoA <=> Acetoacetyl-CoA. 2 Acetyl-CoA <=> CoA + Acetoacetyl-CoA (R00238, EC 2.3.1.9). Catalysed by acetyl-CoA C-acetyltransferase: ETW23_08120, ETW23_15100, ETW23_16220, ETW23_19315, ETW23_21095.
2) Acetoacetyl-CoA <=> (R)-3-Hydroxybutanoyl-CoA. (R)-3-Hydroxybutanoyl-CoA + NADP+ <=> Acetoacetyl-CoA + NADPH + H+ (R01977, EC 1.1.1.36). Catalysed by acetoacetyl-CoA reductase: phbB (ETW23_16225).
3) (R)-3-Hydroxybutanoyl-CoA <=> Crotonoyl-CoA. (R)-3-Hydroxybutanoyl-CoA <=> Crotonoyl-CoA + H2O (R03027, EC 4.2.1.55). Catalysed by 3-hydroxybutyryl-CoA dehydratase: ETW23_13730.
4) Crotonoyl-CoA <=> (2S)-Ethylmalonyl-CoA. (2S)-Ethylmalonyl-CoA + NADP+ <=> Crotonoyl-CoA + CO2 + NADPH + H+ (R09291, EC 1.3.1.85). Catalysed by crotonyl-CoA carboxylase/reductase: ccrA (ETW23_15950).
5) (2S)-Ethylmalonyl-CoA <=> (2R)-Ethylmalonyl-CoA (R09979, EC 5.1.99.1). Catalysed by methylmalonyl-CoA/ethylmalonyl-CoA epimerase: mce.
6) (2R)-Ethylmalonyl-CoA <=> (2S)-Methylsuccinyl-CoA (R09292, EC 5.4.99.63). Catalysed by ethylmalonyl-CoA mutase: ETW23_15965.
7) (2S)-Methylsuccinyl-CoA <=> 2-Methylfumaryl-CoA. Reaction R09293. No gene is listed for this step.
8) 2-Methylfumaryl-CoA <=> L-erythro-3-Methylmalyl-CoA. Reaction R05076 (ETW23_16065), as in step 16 of reaction sequence 7.
9) L-erythro-3-Methylmalyl-CoA <=> Propanoyl-CoA + Glyoxylate. Reaction R00934 (ETW23_00250, ETW23_17075), as in step 15 of reaction sequence 7.
10) Glyoxylate <=> L-Malyl-CoA. Reaction R00473 (ETW23_00250, ETW23_17075), as in step 14 of reaction sequence 7.
11) L-Malyl-CoA <=> (S)-Malate. Reaction R10612. No gene is listed for this step.
12) From the product of step 9: Propanoyl-CoA <=> (S)-Methylmalonyl-CoA. Reaction R01859 (ETW23_12400, ETW23_12430), as in step 7 of reaction sequence 7.
13) (S)-Methylmalonyl-CoA <=> (R)-Methylmalonyl-CoA. Reaction R02765 (mce), as in step 8 of reaction sequence 7.
14) (R)-Methylmalonyl-CoA <=> Succinyl-CoA. Reaction R00833 (ETW23_12380), as in step 9 of reaction sequence 7.

Reaction sequence 9 (genes listed for only part of it):
1) CO2 + D-Ribulose 1,5-bisphosphate <=> 3-Phospho-D-glycerate. Reaction R00024. No gene is listed for this step.
2) 3-Phospho-D-glycerate <=> 3-Phospho-D-glyceroyl phosphate. ATP + 3-Phospho-D-glycerate <=> ADP + 3-Phospho-D-glyceroyl phosphate (R01512, EC 2.7.2.3). Catalysed by phosphoglycerate kinase: ETW23_10295.
3) 3-Phospho-D-glyceroyl phosphate <=> D-Glyceraldehyde 3-phosphate. D-Glyceraldehyde 3-phosphate + Orthophosphate + NAD+ <=> 3-Phospho-D-glyceroyl phosphate + NADH + H+ (R01061, EC 1.2.1.12). Catalysed by glyceraldehyde 3-phosphate dehydrogenase (phosphorylating): ETW23_04280, gap (ETW23_09940), gap (ETW23_15720).
4) D-Glyceraldehyde 3-phosphate <=> Glycerone phosphate (R01015, EC 5.3.1.1). Catalysed by triosephosphate isomerase (TIM): ETW23_07310.
5) D-Glyceraldehyde 3-phosphate + Glycerone phosphate <=> D-Fructose 1,6-bisphosphate. D-Fructose 1,6-bisphosphate <=> Glycerone phosphate + D-Glyceraldehyde 3-phosphate (R01068, EC 4.1.2.13). Catalysed by fructose-bisphosphate aldolase, class I: ETW23_13095.
6) D-Fructose 1,6-bisphosphate <=> D-Fructose 6-phosphate. D-Fructose 1,6-bisphosphate + H2O <=> D-Fructose 6-phosphate + Orthophosphate (R00762, EC 3.1.3.11). Catalysed by fructose-1,6-bisphosphatase II / sedoheptulose-1,7-bisphosphatase: glpX (ETW23_05405).
7) D-Fructose 6-phosphate + D-Glyceraldehyde 3-phosphate <=> D-Erythrose 4-phosphate + D-Xylulose 5-phosphate. Reaction R01067 (tkt), as in step 1 of reaction sequence 2.
8) D-Erythrose 4-phosphate + Glycerone phosphate <=> Sedoheptulose 1,7-bisphosphate. Sedoheptulose 1,7-bisphosphate <=> Glycerone phosphate + D-Erythrose 4-phosphate (R01829, EC 4.1.2.13). Catalysed by fructose-bisphosphate aldolase, class I: ETW23_13095.
9) From the product of step 7: D-Erythrose 4-phosphate + D-Fructose 6-phosphate <=> Sedoheptulose 7-phosphate + D-Glyceraldehyde 3-phosphate. Reaction R08575 (fsa), as in step 2 of reaction sequence 2.
10) From the product of step 8: Sedoheptulose 1,7-bisphosphate <=> Sedoheptulose 7-phosphate. Sedoheptulose 1,7-bisphosphate + H2O <=> Sedoheptulose 7-phosphate + Orthophosphate (R01845, EC 3.1.3.11, 3.1.3.37). Catalysed by fructose-1,6-bisphosphatase II / sedoheptulose-1,7-bisphosphatase: glpX.
11) Sedoheptulose 7-phosphate + D-Glyceraldehyde 3-phosphate <=> D-Ribose 5-phosphate + D-Xylulose 5-phosphate. Reaction R01641 (tkt), as in step 3 of reaction sequence 2.
12) D-Ribose 5-phosphate <=> D-Ribulose 5-phosphate. Reaction R01056 (rpiA), as in step 5 of reaction sequence 2.
13) From the product of step 11: D-Xylulose 5-phosphate <=> D-Ribulose 5-phosphate. Reaction R01529 (ETW23_15755), as in step 4 of reaction sequence 2.
14) D-Ribulose 5-phosphate <=> D-Ribulose 1,5-bisphosphate. Reaction R01523. No gene is listed for this step.

Reaction sequence 10 (genes listed for only part of it):
1) beta-D-Glucose 6-phosphate <=> D-Glucono-1,5-lactone 6-phosphate. Reaction R02736 (zwf), as in step 1 of reaction sequence 3. Alternatively: beta-D-Glucose 6-phosphate + NAD+ <=> D-Glucono-1,5-lactone 6-phosphate + NADH + H+ (R10907, EC 1.1.1.363). Catalysed by glucose-6-phosphate 1-dehydrogenase: zwf.
2) D-Glucono-1,5-lactone 6-phosphate <=> 6-Phospho-D-gluconate. Reaction R02035 (pgl), as in step 2 of reaction sequence 3.
3) 6-Phospho-D-gluconate <=> D-Ribulose 5-phosphate. Reaction R01528 or R10221. No gene is listed for this step.
4) D-Ribulose 5-phosphate <=> D-Xylulose 5-phosphate. Reaction R01529 (ETW23_15755), as in step 4 of reaction sequence 2.
5) From the product of step 3: D-Ribulose 5-phosphate <=> D-Ribose 5-phosphate. Reaction R01056 (rpiA), as in step 5 of reaction sequence 2.
6) D-Ribose 5-phosphate + D-Xylulose 5-phosphate <=> Sedoheptulose 7-phosphate + D-Glyceraldehyde 3-phosphate. Reaction R01641 (tkt), as in step 3 of reaction sequence 2.
7) Sedoheptulose 7-phosphate + D-Glyceraldehyde 3-phosphate <=> D-Erythrose 4-phosphate + D-Fructose 6-phosphate. Reaction R08575 (fsa), as in step 2 of reaction sequence 2.
8) D-Erythrose 4-phosphate + D-Xylulose 5-phosphate <=> D-Fructose 6-phosphate + D-Glyceraldehyde 3-phosphate. Reaction R01067 (tkt), as in step 1 of reaction sequence 2.
9) D-Fructose 6-phosphate <=> alpha-D-Glucose 6-phosphate. alpha-D-Glucose 6-phosphate <=> D-Fructose 6-phosphate (R13199, EC 5.3.1.9). Catalysed by glucose-6-phosphate isomerase: ETW23_09260.
10) alpha-D-Glucose 6-phosphate <=> beta-D-Glucose 6-phosphate (R02739, EC 5.3.1.9). Catalysed by glucose-6-phosphate isomerase: ETW23_09260.

Reaction sequence 11 (genes listed for only part of it):
1) Oxaloacetate + Acetyl-CoA <=> Citrate. Citrate + CoA <=> Acetyl-CoA + H2O + Oxaloacetate (R00351, EC 2.3.3.1). Catalysed by citrate synthase: ETW23_10075.
2) Citrate <=> cis-Aconitate. Citrate <=> cis-Aconitate + H2O (R01325, EC 4.2.1.3). Catalysed by aconitate hydratase: acnA (ETW23_10645).
3) cis-Aconitate <=> Isocitrate. Isocitrate <=> cis-Aconitate + H2O (R01900, EC 4.2.1.3). Catalysed by aconitate hydratase: acnA.
4) Isocitrate <=> Oxalosuccinate. Isocitrate + NADP+ <=> Oxalosuccinate + NADPH + H+ (R01899, EC 1.1.1.42). Catalysed by isocitrate dehydrogenase: ETW23_14360.
5) Oxalosuccinate <=> 2-Oxoglutarate. Oxalosuccinate <=> 2-Oxoglutarate + CO2 (R00268, EC 1.1.1.42). Catalysed by isocitrate dehydrogenase: ETW23_14360.
6) 2-Oxoglutarate <=> L-Glutamate. L-Glutamate + NADP+ + H2O <=> 2-Oxoglutarate + Ammonia + NADPH + H+ (R00248, EC 1.4.1.13, 1.4.1.3). Catalysed by glutamate dehydrogenase (NAD(P)+): ETW23_05470; glutamate synthase (NADPH) large chain: gltB (ETW23_19860); glutamate synthase (NADPH) small chain: ETW23_19870.
7) L-Glutamate <=> L-threo-3-Methylaspartate. Reaction R00262. No gene is listed for this step.
8) L-threo-3-Methylaspartate <=> Mesaconate. Reaction R03696. No gene is listed for this step.
9) Mesaconate <=> 2-Methylfumaryl-CoA. Reaction R10904. No gene is listed for this step.
10) 2-Methylfumaryl-CoA <=> L-erythro-3-Methylmalyl-CoA. Reaction R05076 (ETW23_16065), as in step 16 of reaction sequence 7.
11) L-erythro-3-Methylmalyl-CoA <=> Glyoxylate. Reaction R00934 (ETW23_00250, ETW23_17075), as in step 15 of reaction sequence 7.
12) Glyoxylate + Acetyl-CoA <=> L-Malyl-CoA. Reaction R00473 (ETW23_00250, ETW23_17075), as in step 14 of reaction sequence 7.
13) L-Malyl-CoA <=> (S)-Malate. Reaction R10612. No gene is listed for this step.
14) (S)-Malate <=> Oxaloacetate. Reaction R00342 (mdh), as in step 2 of reaction sequence 6.

Reaction sequence 12 (genes listed for only part of it):
1) Acetyl-CoA <=> Pyruvate. Reaction R01196 or R10866. No gene is listed for this step.
2) Pyruvate <=> Phosphoenolpyruvate. Reaction R00199 or R00206. No gene is listed for this step.
3) Phosphoenolpyruvate <=> Oxaloacetate. Reaction R00345 (ETW23_00280), as in step 1 of reaction sequence 6.
  Alternative to steps 2-3: Pyruvate <=> Oxaloacetate. ATP + Pyruvate + HCO3- <=> ADP + Orthophosphate + Oxaloacetate (R00344, EC 6.4.1.1). Catalysed by pyruvate carboxylase: ETW23_06345.
4) Oxaloacetate <=> (S)-Malate. Reaction R00342 (mdh), as in step 2 of reaction sequence 6.
5) (S)-Malate <=> Fumarate. Reaction R01082 (fumC), as in step 12 of reaction sequence 7.
6) Fumarate <=> Succinate. Reaction R02164 (ETW23_16010, ETW23_16005, sdhC, sdhD), as in step 11 of reaction sequence 7.
7) Succinate <=> Succinyl-CoA. ATP + Succinate + CoA <=> ADP + Orthophosphate + Succinyl-CoA (R00405, EC 6.2.1.5). Catalysed by succinyl-CoA synthetase alpha subunit: sucD (ETW23_16110); succinyl-CoA synthetase beta subunit: ETW23_16100.
8) Succinyl-CoA <=> 2-Oxoglutarate. Reaction R01197. No gene is listed for this step.
9) 2-Oxoglutarate <=> Isocitrate. Isocitrate + NADP+ <=> 2-Oxoglutarate + CO2 + NADPH + H+ (R00267, EC 1.1.1.42). Catalysed by isocitrate dehydrogenase: ETW23_14360.
10) Isocitrate <=> cis-Aconitate. Reaction R01900 (acnA), as in step 3 of reaction sequence 11.
11) cis-Aconitate <=> Citrate. Reaction R01325 (acnA), as in step 2 of reaction sequence 11.
12) Citrate <=> (3S)-Citryl-CoA. Reaction R01322. No gene is listed for this step.
13) (3S)-Citryl-CoA <=> Oxaloacetate + Acetyl-CoA. Reaction R00354. No gene is listed for this step.

Reaction sequence 13:
1) Phenylacetic acid <=> Phenylacetyl-CoA. ATP + Phenylacetic acid + CoA <=> AMP + Diphosphate + Phenylacetyl-CoA (R02539, EC 6.2.1.30). Catalysed by phenylacetate-CoA ligase: paaF (ETW23_01420).
2) Phenylacetyl-CoA <=> 2-(1,2-Epoxy-1,2-dihydrophenyl)acetyl-CoA. Phenylacetyl-CoA + Oxygen + NADPH + H+ <=> 2-(1,2-Epoxy-1,2-dihydrophenyl)acetyl-CoA + H2O + NADP+ (R09838, EC 1.14.13.149). Catalysed by ring-1,2-phenylacetyl-CoA epoxidase subunit PaaA: ETW23_15835, ETW23_15860; ring-1,2-phenylacetyl-CoA epoxidase subunit PaaB: ETW23_15840; ring-1,2-phenylacetyl-CoA epoxidase subunit PaaC: paaI (ETW23_15845); ring-1,2-phenylacetyl-CoA epoxidase subunit PaaD: paaJ (ETW23_15850); ring-1,2-phenylacetyl-CoA epoxidase subunit PaaE: ETW23_15855.
3) 2-(1,2-Epoxy-1,2-dihydrophenyl)acetyl-CoA <=> 2-Oxepin-2(3H)-ylideneacetyl-CoA (R09837, EC 5.3.3.18). Catalysed by 2-(1,2-epoxy-1,2-dihydrophenyl)acetyl-CoA isomerase: ETW23_01410, ETW23_10065, ETW23_15080.
4) 2-Oxepin-2(3H)-ylideneacetyl-CoA <=> 3-Oxo-5,6-dehydrosuberyl-CoA semialdehyde. 2-Oxepin-2(3H)-ylideneacetyl-CoA + H2O <=> 3-Oxo-5,6-dehydrosuberyl-CoA semialdehyde (R09836, EC 3.3.2.12). Catalysed by oxepin-CoA hydrolase / 3-oxo-5,6-dehydrosuberyl-CoA semialdehyde dehydrogenase: paaZ (ETW23_01405).
5) 3-Oxo-5,6-dehydrosuberyl-CoA semialdehyde <=> 3-Oxo-5,6-dehydrosuberyl-CoA. 3-Oxo-5,6-dehydrosuberyl-CoA semialdehyde + NADP+ + H2O <=> 3-Oxo-5,6-dehydrosuberyl-CoA + NADPH + H+ (R09820, EC 1.2.1.91). Catalysed by oxepin-CoA hydrolase / 3-oxo-5,6-dehydrosuberyl-CoA semialdehyde dehydrogenase: paaZ.
6) 3-Oxo-5,6-dehydrosuberyl-CoA <=> 5-Carboxy-2-pentenoyl-CoA. 3-Oxo-5,6-dehydrosuberyl-CoA + CoA <=> 5-Carboxy-2-pentenoyl-CoA + Acetyl-CoA (R09839, EC 2.3.1.223). Catalysed by 2-(1,2-epoxy-1,2-dihydrophenyl)acetyl-CoA isomerase: ETW23_01410, ETW23_10065, ETW23_15080.
7) 5-Carboxy-2-pentenoyl-CoA <=> (3S)-3-Hydroxyadipyl-CoA. 5-Carboxy-2-pentenoyl-CoA + H2O <=> (3S)-3-Hydroxyadipyl-CoA (R06942, EC 4.2.1.17). Catalysed by 3-hydroxyacyl-CoA dehydrogenase / enoyl-CoA hydratase / 3-hydroxybutyryl-CoA epimerase: ETW23_08110.
8) (3S)-3-Hydroxyadipyl-CoA <=> 3-Oxoadipyl-CoA. (3S)-3-Hydroxyadipyl-CoA + NAD+ <=> 3-Oxoadipyl-CoA + NADH + H+ (R06941, EC 1.1.1.157, 1.1.1.35). Catalysed by 3-hydroxybutyryl-CoA dehydrogenase: ETW23_17990; 3-hydroxyacyl-CoA dehydrogenase / enoyl-CoA hydratase / 3-hydroxybutyryl-CoA epimerase: ETW23_08110.
9) 3-Oxoadipyl-CoA <=> Succinyl-CoA. Succinyl-CoA + Acetyl-CoA <=> CoA + 3-Oxoadipyl-CoA (R00829, EC 2.3.1.174). Catalysed by 3-oxoadipyl-CoA thiolase: pcaF (ETW23_15830).

Reaction sequence 14 (genes listed for only part of it):
1) Glycine <=> L-Serine. 5,10-Methylenetetrahydrofolate + Glycine + H2O <=> Tetrahydrofolate + L-Serine (R00945, EC 2.1.2.1). Catalysed by glycine hydroxymethyltransferase: ETW23_00285, ETW23_08025.
2) L-Serine <=> Hydroxypyruvate. L-Serine + Glyoxylate <=> Hydroxypyruvate + Glycine (R00588, EC 2.6.1.45). Catalysed by alanine-glyoxylate transaminase / serine-glyoxylate transaminase / serine-pyruvate transaminase: ETW23_24100.
3) Hydroxypyruvate <=> D-Glycerate. D-Glycerate + NAD+ <=> Hydroxypyruvate + NADH + H+ (R01388, EC 1.1.1.26, 1.1.1.81). Catalysed by glyoxylate reductase: ETW23_14350; glyoxylate/hydroxypyruvate reductase: ETW23_04310.
4) D-Glycerate <=> 2-Phospho-D-glycerate. Reaction R08572. No gene is listed for this step.
5) 2-Phospho-D-glycerate <=> Phosphoenolpyruvate. 2-Phospho-D-glycerate <=> Phosphoenolpyruvate + H2O (R00658, EC 4.2.1.11). Catalysed by enolase 1/2/3: ETW23_11545.
6) Phosphoenolpyruvate <=> Oxaloacetate. Reaction R00345 (ETW23_00280), as in step 1 of reaction sequence 6.
7) Oxaloacetate <=> (S)-Malate. Reaction R00342 (mdh), as in step 2 of reaction sequence 6.
8) (S)-Malate <=> L-Malyl-CoA. ATP + (S)-Malate + CoA <=> ADP + Orthophosphate + L-Malyl-CoA (R01256, EC 6.2.1.9). Catalysed by malate-CoA ligase subunit alpha: sucD (ETW23_00270); malate-CoA ligase subunit beta: ETW23_00265.
9) L-Malyl-CoA <=> Glyoxylate. Reaction R00473 (ETW23_00250, ETW23_17075), as in step 14 of reaction sequence 7.
10) Glyoxylate <=> Glycine. Reaction R00588 (ETW23_24100), as in step 2 of reaction sequence 14.

Reaction sequence 15:
1) Nitrate <=> Nitrite. Nitrite + Acceptor + H2O <=> Nitrate + Reduced acceptor (R00798, EC 1.7.99.-). Catalysed by nitrate reductase (cytochrome): napA (ETW23_21235); nitrate reductase (cytochrome), electron transfer subunit: ETW23_21240.
  Alternative to step 1: Nitrate => Nitrite. 2 Ferrocytochrome + Nitrate <=> 2 Ferricytochrome + Nitrite + H2O (R03071, EC 1.9.6.1). Catalysed by nitrate reductase (cytochrome): napA.
2) Nitrite <=> Nitric oxide. Nitric oxide + H2O + Ferricytochrome c <=> Nitrite + Ferrocytochrome c + H+ (R00783, EC 1.7.2.1). Catalysed by nitrite reductase (NO-forming): nirK (ETW23_20610). Alternatively: Nitric oxide + H2O + Oxidized azurin <=> Nitrite + Reduced azurin + H+ (R00785, EC 1.7.2.1). Catalysed by nitrite reductase (NO-forming): nirK.
3) Nitric oxide <=> Nitrous oxide. 2 Nitric oxide + 2 Ferrocytochrome c + 2 H+ <=> Nitrous oxide + 2 Ferricytochrome c + H2O (R00294, EC 1.7.2.5). Catalysed by nitric oxide reductase subunit C: ETW23_04070.
4) Nitrous oxide <=> Nitrogen. Nitrogen + 2 Ferricytochrome c + H2O <=> Nitrous oxide + 2 Ferrocytochrome c + 2 H+ (R02804, EC 1.7.2.4). Catalysed by nitrous-oxide reductase: nosZ (ETW23_14970).

Further reactions:
  Crotonoyl-CoA <=> (S)-3-Hydroxybutanoyl-CoA. (S)-3-Hydroxybutanoyl-CoA <=> Crotonoyl-CoA + H2O (R03026, EC 4.2.1.17). Catalysed by 3-hydroxyacyl-CoA dehydrogenase / enoyl-CoA hydratase / 3-hydroxybutyryl-CoA epimerase: ETW23_08110.
  (S)-3-Hydroxybutanoyl-CoA <=> Acetoacetyl-CoA. (S)-3-Hydroxybutanoyl-CoA + NAD+ <=> Acetoacetyl-CoA + NADH + H+ (R01975, EC 1.1.1.35). Catalysed by 3-hydroxyacyl-CoA dehydrogenase / enoyl-CoA hydratase / 3-hydroxybutyryl-CoA epimerase: ETW23_08110; 3-hydroxyacyl-CoA dehydrogenase: ETW23_15105, ETW23_15760.
  2-Hydroxymuconate <=> gamma-Oxalocrotonate (R03966, EC 5.3.2.6). Catalysed by 4-oxalocrotonate tautomerase: ETW23_01140.
  4-Hydroxy-2-oxopentanoate <=> Pyruvate + Acetaldehyde. Acetaldehyde + Pyruvate <=> 4-Hydroxy-2-oxopentanoate (R00750, EC 4.1.3.39). Catalysed by 4-hydroxy 2-oxovalerate aldolase: dmpG (ETW23_23690).
  Acetaldehyde <=> Acetyl-CoA. Acetaldehyde + CoA + NAD+ <=> Acetyl-CoA + NADH + H+ (R00228, EC 1.2.1.10). Catalysed by acetaldehyde dehydrogenase: ETW23_23685.
  2-Hydroxy-5-methyl-cis,cis-muconate <=> 2-Oxo-5-methyl-cis-muconate (R05389, EC 5.3.2.6). Catalysed by 4-oxalocrotonate tautomerase: ETW23_01140.
  5-Oxopentanoate <=> Glutarate. 5-Oxopentanoate + NAD+ + H2O <=> Glutarate + NADH + H+ (R02401, EC 1.2.1.20). Catalysed by succinate-semialdehyde dehydrogenase / glutarate-semialdehyde dehydrogenase: ETW23_01990, ETW23_18885.
  Glutaryl-CoA <=> Crotonoyl-CoA. Glutaryl-CoA + Electron-transferring flavoprotein <=> Crotonoyl-CoA + Reduced electron-transferring flavoprotein + CO2 (R02488, EC 1.3.8.6). Catalysed by glutaryl-CoA dehydrogenase: ETW23_09575.
  L-Pipecolate <=> (S)-2,3,4,5-Tetrahydropyridine-2-carboxylate. (S)-2,3,4,5-Tetrahydropyridine-2-carboxylate <=> L-Pipecolate (R08414). Catalysed by L-pipecolate oxidase: ETW23_23950.
  L-2-Aminoadipate 6-semialdehyde <=> L-2-Aminoadipate (R13037). Catalysed by L-aminoadipate-semialdehyde dehydrogenase: ETW23_23955.
  trans-Cinnamate <=> cis-3-(3-Carboxyethenyl)-3,5-cyclohexadiene-1,2-diol. trans-Cinnamate + Oxygen + NADH + H+ <=> cis-3-(3-Carboxyethenyl)-3,5-cyclohexadiene-1,2-diol + NAD+ (R06783, EC 1.14.12.19). Catalysed by 3-phenylpropionate/trans-cinnamate dioxygenase ferredoxin reductase component: ETW23_02210.
  Acetyl phosphate <=> Acetyl-CoA. Acetyl-CoA + Orthophosphate <=> CoA + Acetyl phosphate (R00230, EC 2.3.1.8). Catalysed by phosphate acetyltransferase: pta (ETW23_02400).
  Acetate <=> Acetyl-CoA. ATP + Acetate + CoA <=> AMP + Diphosphate + Acetyl-CoA (R00235, EC 6.2.1.1). Catalysed by acetyl-CoA synthetase: ETW23_06785, acs (ETW23_08660).
  Formate + Tetrahydrofolate <=> 10-Formyltetrahydrofolate. Tetrahydrofolate + Formate + ATP <=> ADP + Orthophosphate + 10-Formyltetrahydrofolate (R00943, EC 6.3.4.3). Catalysed by formate--tetrahydrofolate ligase: ETW23_00215, ETW23_04520.
  10-Formyltetrahydrofolate <=> 5,10-Methenyltetrahydrofolate. 5,10-Methenyltetrahydrofolate + H2O <=> 10-Formyltetrahydrofolate + H+ (R01655, EC 3.5.4.9). Catalysed by methylenetetrahydrofolate dehydrogenase (NADP+) / methenyltetrahydrofolate cyclohydrolase: folD (ETW23_00225), folD (ETW23_04530).
  5,10-Methenyltetrahydrofolate <=> 5,10-Methylenetetrahydrofolate. 5,10-Methylenetetrahydrofolate + NADP+ <=> 5,10-Methenyltetrahydrofolate + NADPH (R01220, EC 1.5.1.5). Catalysed by methylenetetrahydrofolate dehydrogenase (NADP+) / methenyltetrahydrofolate cyclohydrolase: folD.
  5,10-Methylenetetrahydrofolate <=> 5-Methyltetrahydrofolate. 5-Methyltetrahydrofolate + NAD+ <=> 5,10-Methylenetetrahydrofolate + NADH + H+ (R07168, EC 1.5.1.54). Catalysed by methylenetetrahydrofolate reductase (NADH): ETW23_09765, metF (ETW23_11885).
  Maleic acid <=> Fumarate (R01087, EC 5.2.1.1). Catalysed by maleate isomerase: ETW23_01300, eutA (ETW23_14610), ETW23_22295, ETW23_22695.
  (2R)-3-Sulfolactate <=> 3-Sulfopyruvate. (2R)-3-Sulfolactate + NAD+ <=> 3-Sulfopyruvate + NADH + H+ (R07136, EC 1.1.1.37). Catalysed by malate dehydrogenase: mdh.
  3-Sulfopyruvate <=> Sulfoacetaldehyde. 3-Sulfopyruvate <=> Sulfoacetaldehyde + CO2 (R05774, EC 4.1.1.79). Catalysed by sulfopyruvate decarboxylase subunit alpha: comD (ETW23_01040); sulfopyruvate decarboxylase subunit beta: comE (ETW23_01035).
  D-Galactonate <=> 2-Dehydro-3-deoxy-D-galactonate. D-Galactonate <=> 2-Dehydro-3-deoxy-D-galactonate + H2O (R03033, EC 4.2.1.6). Catalysed by galactonate dehydratase: ETW23_02700, ETW23_22790.
  5-Carboxymethyl-2-hydroxymuconate <=> 5-Carboxy-2-oxohept-3-enedioate (R04379, EC 5.3.3.10). Catalysed by 5-carboxymethyl-2-hydroxymuconate isomerase: ETW23_00055.
  Trimethylamine <=> 2-(Methylthio)ethanesulfonate. Trimethylamine + Coenzyme M <=> 2-(Methylthio)ethanesulfonate + Dimethylamine (R09124, EC 2.1.1.250). Catalysed by trimethylamine---corrinoid protein Co-methyltransferase: ETW23_01345, ETW23_05295, ETW23_09580, ETW23_15485, ETW23_22535, ETW23_22700, ETW23_22945.
  3-Oxopropanoate <=> Acetyl-CoA. 3-Oxopropanoate + CoA + NAD+ <=> Acetyl-CoA + CO2 + NADH + H+ (R00705, EC 1.2.1.18, 1.2.1.27). Catalysed by malonate-semialdehyde dehydrogenase (acetylating) / methylmalonate-semialdehyde dehydrogenase: ETW23_09920.
  3-Oxopropanoate <=> Acetyl-CoA. 3-Oxopropanoate + CoA + NADP+ <=> Acetyl-CoA + CO2 + NADPH + H+ (R00706, EC 1.2.1.18). Catalysed by malonate-semialdehyde dehydrogenase (acetylating) / methylmalonate-semialdehyde dehydrogenase: ETW23_09920.
  Oxaloacetate <=> Phosphoenolpyruvate. ATP + Oxaloacetate <=> ADP + Phosphoenolpyruvate + CO2 (R00341, EC 4.1.1.49). Catalysed by phosphoenolpyruvate carboxykinase (ATP): ETW23_18030.
  (S)-Malate <=> Pyruvate + CO2. (S)-Malate + NADP+ <=> Pyruvate + CO2 + NADPH + H+ (R00216, EC 1.1.1.40). Catalysed by malate dehydrogenase (oxaloacetate-decarboxylating)(NADP+): ETW23_08050, ETW23_20250.
  Sulfate <=> Adenylyl sulfate. ATP + Sulfate <=> Diphosphate + Adenylyl sulfate (R00529, EC 2.7.7.4). Catalysed by sulfate adenylyltransferase: ETW23_13590.
  3'-Phosphoadenylyl sulfate <=> Sulfite. Thioredoxin + 3'-Phosphoadenylyl sulfate <=> Thioredoxin disulfide + Sulfite + Adenosine 3',5'-bisphosphate (R02021, EC 1.8.4.8). Catalysed by phosphoadenosine phosphosulfate reductase: ETW23_07255.
  Sulfite <=> Hydrogen sulfide. Hydrogen sulfide + 3 NADP+ + 3 H2O <=> Sulfite + 3 NADPH + 3 H+ (R00858, EC 1.8.1.2). Catalysed by sulfite reductase (NADPH) hemoprotein beta-component: ETW23_07260.
  cis,cis-Muconate <=> (S)-5-Oxo-2,5-dihydrofuran-2-acetate (R06989, EC 5.5.1.1). Catalysed by muconate cycloisomerase: ETW23_04980.
  Thiosulfate <=> Sulfate. Thiosulfate + 5 H2O + 8 Ferricytochrome c <=> 2 Sulfate + 8 Ferrocytochrome c + 10 H+ (R10151). Catalysed by L-cysteine S-thiosulfotransferase: soxA (ETW23_08340); L-cysteine S-thiosulfotransferase: soxX (ETW23_08325); S-sulfosulfanyl-L-cysteine sulfohydrolase: soxB (ETW23_08345); sulfane dehydrogenase subunit SoxC: soxC (ETW23_08350); sulfur-oxidizing protein SoxY: soxY (ETW23_08330); sulfur-oxidizing protein SoxZ: soxZ (ETW23_08335); S-disulfanyl-L-cysteine oxidoreductase SoxD: ETW23_08355.

The pathway described above: Microbial metabolism in diverse environments - Leisingera sp. NJS201
KEGG pathway lev01120
Class: Pathway map
